Lysine biosynthesis in Shewanella baltica
Subsystem of Shewanella_baltica_A7_bc53__testmultiplegenomes_RAST_fbamodel_SEED_model (TheMEMOLab/SalmonMicrobialGenomeAtlas_SMGA), a genome-scale metabolic model of Shewanella baltica. It holds 11 reactions and 9 genes.
The model file names no subsystems; reactions are grouped by the subsystem or pathway that their identifiers have in BiGG, VMH, KEGG or MetaCyc, so a group may be only a fragment of its pathway.

1. rxn03012 (rxn03012_c0), EC 3.5.99.-
   L-2-Amino-6-oxopimelate => H2O + H+ + tetrahydrodipicolinate  (cytosol_0)
   Genes: unknown gene

2. Succinyl CoA 2 3 4 5 tetrahydropyridine 2 6 dicarboxylate N succinyltransferase (rxn03031_c0), EC 2.3.1.117
   H2O + Succinyl-CoA + tetrahydrodipicolinate => CoA + N-Succinyl-L-2-amino-6-oxopimelate  (cytosol_0)
   Genes: Shewanella_baltica_A7_bc53__testmultiplegenomes.RAST.CDS.3273

3. 2,3,4,5-Tetrahydrodipicolinate:NADP+ oxidoreductase (rxn02929_c0), EC 1.3.1.26
   NADP + tetrahydrodipicolinate <=> NADPH + H+ + Dihydrodipicolinate  (cytosol_0)
   Genes: Shewanella_baltica_A7_bc53__testmultiplegenomes.RAST.CDS.1051

4. 2,3,4,5-tetrahydrodipicolinate:NADP+ 4-oxidoreductase (rxn39452_c0)
   H2O + NADP + tetrahydrodipicolinate <=> NADPH + H+ + (2S,4S)-4-Hydroxy-2,3,4,5-tetrahydrodipicolinate  (cytosol_0)
   Genes: Shewanella_baltica_A7_bc53__testmultiplegenomes.RAST.CDS.1051

5. L-aspartate-4-semialdehyde hydro-lyase [adding pyruvate and cyclizing; (2S,4S)-4-hydroxy-2,3,4,5-tetrahydrodipicolinate-forming] (rxn40037_c0), EC 4.3.3.7
   Pyruvate + L-Aspartate4-semialdehyde <=> H2O + H+ + (2S,4S)-4-Hydroxy-2,3,4,5-tetrahydrodipicolinate  (cytosol_0)
   Genes: Shewanella_baltica_A7_bc53__testmultiplegenomes.RAST.CDS.1993

6. 2,3,4,5-tetrahydrodipicolinate:NAD+ 4-oxidoreductase (rxn39451_c0), EC 1.17.1.8
   H2O + NAD + tetrahydrodipicolinate <=> NADH + H+ + (2S,4S)-4-Hydroxy-2,3,4,5-tetrahydrodipicolinate  (cytosol_0)
   Genes: Shewanella_baltica_A7_bc53__testmultiplegenomes.RAST.CDS.1051

7. N-Succinyl-LL-2,6-diaminoheptanedioate amidohydrolase (rxn01973_c0), EC 3.5.1.18
   H2O + N-Succinyl-L-2,6-diaminopimelate <=> Succinate + LL-2,6-Diaminopimelate  (cytosol_0)
   Genes: Shewanella_baltica_A7_bc53__testmultiplegenomes.RAST.CDS.2262

8. LL-2,6-Diaminoheptanedioate 2-epimerase (rxn01974_c0), EC 5.1.1.7
   LL-2,6-Diaminopimelate <=> meso-2,6-Diaminopimelate  (cytosol_0)
   Genes: Shewanella_baltica_A7_bc53__testmultiplegenomes.RAST.CDS.4438

9. UDP N acetylmuramoyl L alanyl D glutamate L meso 2 6 diaminoheptanedioate gamma ligase ADP forming (rxn02011_c0), EC 6.3.2.13
   ATP + meso-2,6-Diaminopimelate + UDP-N-acetylmuramoyl-L-alanyl-D-glutamate => ADP + Phosphate + H+ + UDP-N-acetylmuramoyl-L-alanyl-D-gamma-glutamyl-meso-2-6-diaminopimelate  (cytosol_0)
   Genes: Shewanella_baltica_A7_bc53__testmultiplegenomes.RAST.CDS.445

10. UDP N acetylmuramoyl L alanyl D glutamyl meso 2 6 diaminoheptanedioate D alanyl D alanine ligaseADP forming (rxn03164_c0), EC 6.3.2.10, 6.3.2.15
   ATP + Ala-Ala + UDP-N-acetylmuramoyl-L-alanyl-D-gamma-glutamyl-meso-2-6-diaminopimelate => ADP + Phosphate + H+ + UDP-N-acetylmuramoyl-L-alanyl-D-glutamyl-6-carboxy-L-lysyl-D-alanyl- D-alanine  (cytosol_0)
   Genes: Shewanella_baltica_A7_bc53__testmultiplegenomes.RAST.CDS.446

11. meso 2 6 diaminoheptanedioate carboxy lyase L lysine forming (rxn00313_c0), EC 4.1.1.20
   H+ + meso-2,6-Diaminopimelate => CO2 + L-Lysine  (cytosol_0)
   Genes: Shewanella_baltica_A7_bc53__testmultiplegenomes.RAST.CDS.4439 or Shewanella_baltica_A7_bc53__testmultiplegenomes.RAST.CDS.4440

Genes: Shewanella_baltica_A7_bc53__testmultiplegenomes.RAST.CDS.4438, Shewanella_baltica_A7_bc53__testmultiplegenomes.RAST.CDS.445, Shewanella_baltica_A7_bc53__testmultiplegenomes.RAST.CDS.4439, Shewanella_baltica_A7_bc53__testmultiplegenomes.RAST.CDS.4440, Shewanella_baltica_A7_bc53__testmultiplegenomes.RAST.CDS.446, Shewanella_baltica_A7_bc53__testmultiplegenomes.RAST.CDS.3273, Shewanella_baltica_A7_bc53__testmultiplegenomes.RAST.CDS.1051, Shewanella_baltica_A7_bc53__testmultiplegenomes.RAST.CDS.2262, Shewanella_baltica_A7_bc53__testmultiplegenomes.RAST.CDS.1993